Cardiolipin Biosynthesis CL(i-14:0/i-14:0/i-17:0/18:2(9Z,11Z)) (SMP0062490, PW063442)

Organism: Homo sapiens
Category: Disease

Summary:
Cardiolipin (CL) is an important component of the inner mitochondrial membrane where it constitutes about 20% of the total lipid composition. It is essential for the optimal function of numerous enzymes that are involved in mitochondrial energy metabolism. (Wikipedia) Cardiolipin biosynthesis occurs mainly in the mitochondria, but there also exists an alternative synthesis route for CDP-diacylglycerol that takes place in the endoplasmic reticulum. This second route may supplement this pathway. All membrane-localized enzymes are coloured dark green in the image. First, dihydroxyacetone phosphate (or glycerone phosphate) from glycolysis is used by the cytosolic enzyme glycerol-3-phosphate dehydrogenase [NAD(+)] to synthesize sn-glycerol 3-phosphate. Second, the mitochondrial outer membrane enzyme glycerol-3-phosphate acyltransferase esterifies an acyl-group to the sn-1 position of sn-glycerol 3-phosphate to form 1-acyl-sn-glycerol 3-phosphate (lysophosphatidic acid or LPA). Third, the enzyme 1-acyl-sn-glycerol-3-phosphate acyltransferase converts LPA into phosphatidic acid (PA or 1,2-diacyl-sn-glycerol 3-phosphate) by esterifying an acyl-group to the sn-2 position of the glycerol backbone. PA is then transferred to the inner mitochondrial membrane to continue cardiolipin synthesis. Fourth, magnesium-dependent phosphatidate cytidylyltransferase catalyzes the conversion of PA into CDP-diacylglycerol. Fifth, CDP-diacylglycerol--glycerol-3-phosphate 3-phosphatidyltransferase synthesizes phosphatidylglycerophosphate (PGP). Sixth, phosphatidylglycerophosphatase and protein-tyrosine phosphatase dephosphorylates PGP to form phosphatidylglycerol (PG). Last, cardiolipin synthase catalyzes the synthesis of cardiolipin by transferring a phosphatidyl group from a second CDP-diacylglycerol to PG. It requires a divalent metal cation cofactor. Newly synthesized cardiolipins undergo remodeling, a process carried out by the enzyme tafazzin. A mutated tafazzin gene disrupts this post-synthetic remodeling and causes Barth syndrome (BTHS), an X-linked human disease (PMID: 16973164). BTHS patients seem to lack acyl specificity and consequently, many potential cardiolipin species can exist (PMID: 16226238).

Reactions:
1. NADH + Dihydroxyacetone phosphate + Hydrogen Ion => NAD + Glycerol 3-phosphate; catalyst: Glycerol-3-phosphate dehydrogenase [NAD(+)], cytoplasmic (GPD1)
2. Isotetradecanoyl-CoA + Glycerol 3-phosphate => Coenzyme A + LPA(i-14:0/0:0); catalyst: Glycerol-3-phosphate acyltransferase 1, mitochondrial (GPAM)
3. LPA(i-14:0/0:0) + Isotetradecanoyl-CoA => Coenzyme A + PA(i-14:0/i-14:0); catalyst: 1-acyl-sn-glycerol-3-phosphate acyltransferase epsilon (AGPAT5)
4. PA(i-14:0/i-14:0) + Cytidine triphosphate => CDP-DG(i-14:0/i-14:0) + Pyrophosphate; catalyst: Phosphatidate cytidylyltransferase 2 (CDS2); EC 2.7.7.41
5. CDP-DG(i-14:0/i-14:0) + Glycerol 3-phosphate => Cytidine monophosphate + PGP(i-14:0/i-14:0); catalyst: CDP-diacylglycerol--glycerol-3-phosphate 3-phosphatidyltransferase, mitochondrial (PGS1); EC 2.7.8.5
6. PGP(i-14:0/i-14:0) + Water => PG(i-14:0/i-14:0) + Phosphate; catalyst: Phosphatidylglycerophosphatase and protein-tyrosine phosphatase 1 (PTPMT1)
7. PG(i-14:0/i-14:0) + CDP-DG(i-17:0/18:2(9Z,11Z)) => Cytidine monophosphate + CL(i-14:0/i-14:0/i-17:0/18:2(9Z,11Z)); catalyst: Cardiolipin synthase (CRLS1)

Linked pathways:
Glycolysis via Dihydroxyacetone phosphate

Proteins:
Phosphatidate cytidylyltransferase 2 (CDS2, O95674); Cardiolipin synthase (CRLS1, Q9UJA2); CDP-diacylglycerol--glycerol-3-phosphate 3-phosphatidyltransferase, mitochondrial (PGS1, Q32NB8); Glycerol-3-phosphate acyltransferase 1, mitochondrial (GPAM, Q9HCL2); Glycerol-3-phosphate dehydrogenase [NAD(+)], cytoplasmic (GPD1, P21695); Phosphatidylglycerophosphatase and protein-tyrosine phosphatase 1 (PTPMT1, Q8WUK0); 1-acyl-sn-glycerol-3-phosphate acyltransferase epsilon (AGPAT5, Q9NUQ2)

Metabolites:
CDP-DG(i-14:0/i-14:0); CDP-DG(i-17:0/18:2(9Z,11Z)); CL(i-14:0/i-14:0/i-17:0/18:2(9Z,11Z)); Coenzyme A; Cytidine monophosphate; Cytidine triphosphate; Dihydroxyacetone phosphate; Glycerol 3-phosphate; Hydrogen Ion; Isotetradecanoyl-CoA; LPA(i-14:0/0:0); NAD; NADH; PA(i-14:0/i-14:0); PG(i-14:0/i-14:0); PGP(i-14:0/i-14:0); Phosphate; Pyrophosphate; Water

References:
PMID 16678169, PMID 21173190, PMID 22409430, PMID 18238778, PMID 16460752, PMID 24549054, PMID 7772607, PMID 14702039, PMID 17974005